Valine, leucine and isoleucine biosynthesis - Neisseria meningitidis H44/76 (serogroup B)
KEGG pathway nmh00290
Organism: Neisseria meningitidis H44/76 (serogroup B) (Prokaryotes > Bacteria > Betaproteobacteria > Neisseria)
Derived from the reference map by orthology, which does not show that the pathway is active here.
Class: Metabolism > Amino acid metabolism

## Valine/isoleucine biosynthesis, pyruvate => valine / 2-oxobutanoate => isoleucine (module M00019, complete in this genome)
1. Pyruvate => (S)-2-Acetolactate. (S)-2-Acetolactate + CO2 <=> 2 Pyruvate (R00226, EC 2.2.1.6). Catalysed by acetolactate synthase I/II/III large subunit: ilvB (NMBH4476_0654); acetolactate synthase I/III small subunit: ilvN (NMBH4476_0655).
2. (S)-2-Acetolactate <=> 3-Hydroxy-3-methyl-2-oxobutanoic acid (R05071, EC 1.1.1.86). Catalysed by ketol-acid reductoisomerase: ilvC (NMBH4476_0657).
3. 3-Hydroxy-3-methyl-2-oxobutanoic acid <=> (R)-2,3-Dihydroxy-3-methylbutanoate. (R)-2,3-Dihydroxy-3-methylbutanoate + NADP+ <=> 3-Hydroxy-3-methyl-2-oxobutanoic acid + NADPH + H+ (R04440, EC 1.1.1.86). Catalysed by ketol-acid reductoisomerase: ilvC.
* Alternative to steps 2-3: (S)-2-Acetolactate => (R)-2,3-Dihydroxy-3-methylbutanoate. (R)-2,3-Dihydroxy-3-methylbutanoate + NADP+ <=> (S)-2-Acetolactate + NADPH + H+ (R04439, EC 1.1.1.86). Catalysed by ketol-acid reductoisomerase: ilvC.
4. (R)-2,3-Dihydroxy-3-methylbutanoate => 3-Methyl-2-oxobutanoic acid. (R)-2,3-Dihydroxy-3-methylbutanoate <=> 3-Methyl-2-oxobutanoic acid + H2O (R04441, EC 4.2.1.9). Catalysed by dihydroxy-acid dehydratase: ilvD (NMBH4476_1023).
5. 3-Methyl-2-oxobutanoic acid => L-Valine. L-Valine + 2-Oxoglutarate <=> 3-Methyl-2-oxobutanoic acid + L-Glutamate (R01214, EC 2.6.1.42). Catalysed by branched-chain amino acid aminotransferase: ilvE (NMBH4476_0332).
6. New starting compound: 2-Oxobutanoate => (S)-2-Aceto-2-hydroxybutanoate. Pyruvate + 2-Oxobutanoate <=> (S)-2-Aceto-2-hydroxybutanoate + CO2 (R08648, EC 2.2.1.6). Catalysed by acetolactate synthase I/II/III large subunit: ilvB; acetolactate synthase I/III small subunit: ilvN.
7. (S)-2-Aceto-2-hydroxybutanoate <=> (R)-3-Hydroxy-3-methyl-2-oxopentanoate (R05069, EC 1.1.1.86). Catalysed by ketol-acid reductoisomerase: ilvC.
8. (R)-3-Hydroxy-3-methyl-2-oxopentanoate <=> (R)-2,3-Dihydroxy-3-methylpentanoate. (R)-2,3-Dihydroxy-3-methylpentanoate + NADP+ <=> (R)-3-Hydroxy-3-methyl-2-oxopentanoate + NADPH + H+ (R05068, EC 1.1.1.86). Catalysed by ketol-acid reductoisomerase: ilvC.
9. (R)-2,3-Dihydroxy-3-methylpentanoate => (S)-3-Methyl-2-oxopentanoic acid. (R)-2,3-Dihydroxy-3-methylpentanoate <=> (S)-3-Methyl-2-oxopentanoic acid + H2O (R05070, EC 4.2.1.9). Catalysed by dihydroxy-acid dehydratase: ilvD.
10. (S)-3-Methyl-2-oxopentanoic acid => L-Isoleucine. L-Isoleucine + 2-Oxoglutarate <=> (S)-3-Methyl-2-oxopentanoic acid + L-Glutamate (R02199, EC 2.6.1.42). Catalysed by branched-chain amino acid aminotransferase: ilvE.

## Leucine biosynthesis, 2-oxoisovalerate => 2-oxoisocaproate (module M00432, complete in this genome)
1. 3-Methyl-2-oxobutanoic acid + Acetyl-CoA => alpha-Isopropylmalate. alpha-Isopropylmalate + CoA <=> Acetyl-CoA + 3-Methyl-2-oxobutanoic acid + H2O (R01213, EC 2.3.3.13). Catalysed by 2-isopropylmalate synthase: leuA (NMBH4476_1102).
2. alpha-Isopropylmalate <=> (2R,3S)-3-Isopropylmalate. alpha-Isopropylmalate <=> 2-Isopropylmaleate + H2O (R03968, EC 4.2.1.33). Catalysed by 3-isopropylmalate/(R)-2-methylmalate dehydratase large subunit: NMBH4476_1133; 3-isopropylmalate/(R)-2-methylmalate dehydratase small subunit: NMBH4476_1135. Then: (2R,3S)-3-Isopropylmalate <=> 2-Isopropylmaleate + H2O (R04001, EC 4.2.1.33). Catalysed by 3-isopropylmalate/(R)-2-methylmalate dehydratase large subunit: NMBH4476_1133; 3-isopropylmalate/(R)-2-methylmalate dehydratase small subunit: NMBH4476_1135.
3. (2R,3S)-3-Isopropylmalate => 4-Methyl-2-oxopentanoate. (2R,3S)-3-Isopropylmalate + NAD+ <=> (2S)-2-Isopropyl-3-oxosuccinate + NADH + H+ (R04426, EC 1.1.1.85). Catalysed by 3-isopropylmalate dehydrogenase: leuB (NMBH4476_1138). Then: 4-Methyl-2-oxopentanoate + CO2 <=> (2S)-2-Isopropyl-3-oxosuccinate (R01652). Non-enzymatic.

## Isoleucine biosynthesis, pyruvate => 2-oxobutanoate (module M00535, partly present)
1. Pyruvate => (R)-2-Methylmalate. Reaction R07399. No gene is listed for this step.
2. (R)-2-Methylmalate => 2-Methylmaleate. (R)-2-Methylmalate <=> 2-Methylmaleate + H2O (R03896, EC 4.2.1.35). Catalysed by 3-isopropylmalate/(R)-2-methylmalate dehydratase large subunit: NMBH4476_1133; 3-isopropylmalate/(R)-2-methylmalate dehydratase small subunit: NMBH4476_1135.
3. 2-Methylmaleate => D-erythro-3-Methylmalate. 2-Methylmaleate + H2O <=> D-erythro-3-Methylmalate (R03898, EC 4.2.1.35). Catalysed by 3-isopropylmalate/(R)-2-methylmalate dehydratase large subunit: NMBH4476_1133; 3-isopropylmalate/(R)-2-methylmalate dehydratase small subunit: NMBH4476_1135.
4. D-erythro-3-Methylmalate => 2-Oxobutanoate. 2-Oxobutanoate + CO2 + NADH + H+ <=> D-erythro-3-Methylmalate + NAD+ (R00994, EC 1.1.1.85). Catalysed by 3-isopropylmalate dehydrogenase: leuB.

## Further reactions
* L-Threonine => 2-Oxobutanoate. L-Threonine <=> 2-Oxobutanoate + Ammonia (R00996, EC 4.3.1.19). Catalysed by threonine dehydratase: ilvA (NMBH4476_1296).
* 3-Methyl-2-oxobutanoic acid <=> L-Valine. L-Valine + Pyruvate <=> 3-Methyl-2-oxobutanoic acid + L-Alanine (R01215, EC 2.6.1.66). Catalysed by valine--pyruvate aminotransferase: NMBH4476_1768; alanine-synthesizing transaminase: NMBH4476_0748.
* L-Leucine <=> 4-Methyl-2-oxopentanoate. L-Leucine + 2-Oxoglutarate <=> 4-Methyl-2-oxopentanoate + L-Glutamate (R01090, EC 2.6.1.42). Catalysed by branched-chain amino acid aminotransferase: ilvE.

## Modules complete in this genome
* Valine/isoleucine biosynthesis, pyruvate => valine / 2-oxobutanoate => isoleucine (M00019)
* Isoleucine biosynthesis, threonine => 2-oxobutanoate => isoleucine (M00570)
* Leucine biosynthesis, 2-oxoisovalerate => 2-oxoisocaproate (M00432)
